Glycerophospholipid metabolism in an organism or community that the file does not name
Subsystem of 100_or_mb1_mdr_rdr_dp_mb2_lib_bz_fix (JorgeAEP/JorgeEspejel_MasterThesis), a genome-scale metabolic model of an organism or community that the file does not name. It holds 103 reactions and 16 genes.
The model file names no subsystems; reactions are grouped by the subsystem or pathway that their identifiers have in BiGG, VMH, KEGG or MetaCyc, so a group may be only a fragment of its pathway.

1. 2-acyl-glycerophospho-ethanolamine acyltransferase (n-C12:0)
   2-Acyl-sn-glycero-3-phosphoethanolamine (n-C12:0) + ATP + Dodecanoate (n-C12:0) -> AMP + Phosphatidylethanolamine (didodecanoyl, n-C12:0) + Diphosphate  (cytosol)

2. 2-acyl-glycerophospho-ethanolamine acyltransferase (n-C14:0)
   2-Acyl-sn-glycero-3-phosphoethanolamine (n-C14:0) + ATP + Tetradecanoate (n-C14:0) -> AMP + Phosphatidylethanolamine (ditetradecanoyl, n-C14:0) + Diphosphate  (cytosol)

3. 2-acyl-glycerophospho-ethanolamine acyltransferase (n-C14:1)
   2-Acyl-sn-glycero-3-phosphoethanolamine (n-C14:1) + ATP + Tetradecenoate (n-C14:1) -> AMP + Phosphatidylethanolamine (ditetradec-7-enoyl, n-C14:1) + Diphosphate  (cytosol)

4. 2-acyl-glycerophospho-ethanolamine acyltransferase (n-C18:0), EC 2.3.1.40
   2-Acyl-sn-glycero-3-phosphoethanolamine (n-C18:0) + ATP + Octadecanoate (n-C18:0) -> AMP + Phosphatidylethanolamine (dioctadecanoyl, n-C18:0) + Diphosphate  (cytosol)

5. 2-acyl-glycerophospho-glycerol acyltransferase (n-C12:0)
   2-Acyl-sn-glycero-3-phosphoglycerol (n-C12:0) + ATP + Dodecanoate (n-C12:0) -> AMP + Phosphatidylglycerol (didodecanoyl, n-C12:0) + Diphosphate  (cytosol)

6. 2-acyl-glycerophospho-glycerol acyltransferase (n-C14:0)
   2-Acyl-sn-glycero-3-phosphoglycerol (n-C14:0) + ATP + Tetradecanoate (n-C14:0) -> AMP + Phosphatidylglycerol (ditetradecanoyl, n-C14:0) + Diphosphate  (cytosol)

7. 2-acyl-glycerophospho-glycerol acyltransferase (n-C14:1)
   2-Acyl-sn-glycero-3-phosphoglycerol (n-C14:1) + ATP + Tetradecenoate (n-C14:1) -> AMP + Phosphatidylglycerol (ditetradec-7-enoyl, n-C14:1) + Diphosphate  (cytosol)

8. 2-acyl-glycerophospho-glycerol acyltransferase (n-C18:0)
   2-Acyl-sn-glycero-3-phosphoglycerol (n-C18:0) + ATP + Octadecanoate (n-C18:0) -> AMP + Phosphatidylglycerol (dioctadecanoyl, n-C18:0) + Diphosphate  (cytosol)

9. Acyl-(acyl carrier protein):phosphate acyltransferase (C16:0)
   H+ + Palmitoyl-ACP (n-C16:0ACP) + Phosphate -> Acyl carrier protein + Hexadecanoyl-phosphate (n-C16:0)  (cytosol)
   Genes: DNMBOK_00653

10. Acyl-phosphate:glycerol-3-phosphate acyltransferase (C16:0)
   Glycerol 3-phosphate + Hexadecanoyl-phosphate (n-C16:0) -> 1-hexadecanoyl-sn-glycerol 3-phosphate + H+ + Phosphate  (cytosol)

11. 1-hexadecanoyl-sn-glycerol 3-phosphate O-acyltransferase (n-C16:0), EC 2.3.1.51
   1-hexadecanoyl-sn-glycerol 3-phosphate + Palmitoyl-ACP (n-C16:0ACP) -> Acyl carrier protein + 1,2-dihexadecanoyl-sn-glycerol 3-phosphate  (cytosol)
   Genes: DNMBOK_00472 or DNMBOK_00499 or DNMBOK_00582

12. CDP-diacylglycerol synthetase (n-C16:0), EC 2.7.7.41
   CTP + H+ + 1,2-dihexadecanoyl-sn-glycerol 3-phosphate -> CDP-1,2-dihexadecanoylglycerol + Diphosphate  (cytosol)
   Genes: DNMBOK_02035

13. Phosphatidylglycerol synthase (n-C16:0), EC 2.7.8.5
   CDP-1,2-dihexadecanoylglycerol + Glycerol 3-phosphate -> CMP + H+ + Phosphatidylglycerophosphate (dihexadecanoyl, n-C16:0)  (cytosol)

14. Phosphatidylglycerol phosphate phosphatase (n-C16:0), EC 3.1.3.27
   H2O + Phosphatidylglycerophosphate (dihexadecanoyl, n-C16:0) -> Phosphatidylglycerol (dihexadecanoyl, n-C16:0) + Phosphate  (cytosol)
   Genes: DNMBOK_01318

15. Phosphatidylserine syntase (n-C16:0), EC 2.7.8.8
   CDP-1,2-dihexadecanoylglycerol + L-Serine -> CMP + H+ + Phosphatidylserine (dihexadecanoyl, n-C16:0)  (cytosol)
   Genes: DNMBOK_04933

16. Phosphatidylserine decarboxylase (n-C16:0), EC 4.1.1.65
   H+ + Phosphatidylserine (dihexadecanoyl, n-C16:0) -> CO2 + Phosphatidylethanolamine (dihexadecanoyl, n-C16:0)  (cytosol)
   Genes: DNMBOK_02276

17. Phosphatidate phosphatase (n-C16:0), EC 3.1.3.4
   H2O + 1,2-dihexadecanoyl-sn-glycerol 3-phosphate -> 1,2-Diacyl-sn-glycerol (dihexadecanoyl, n-C16:0) + Phosphate  (cytosol)
   Genes: DNMBOK_02619

18. Diacylglycerol kinase (n-C16:0), EC 2.7.1.107
   1,2-Diacyl-sn-glycerol (dihexadecanoyl, n-C16:0) + ATP -> ADP + H+ + 1,2-dihexadecanoyl-sn-glycerol 3-phosphate  (cytosol)

19. Acyl-(acyl carrier protein):phosphate acyltransferase (C18:1)
   H+ + Cis-octadec-11-enoyl-[acyl-carrier protein] (n-C18:1) + Phosphate -> Acyl carrier protein + Octadecanoyl-phosphate (n-C18:1)  (cytosol)
   Genes: DNMBOK_00653

20. Acyl-phosphate:glycerol-3-phosphate acyltransferase (C18:1)
   Glycerol 3-phosphate + Octadecanoyl-phosphate (n-C18:1) -> 1-octadec-11-enoyl-sn-glycerol 3-phosphate + H+ + Phosphate  (cytosol)

21. 1-octadec-7-enoyl-sn-glycerol 3-phosphate O-acyltransferase (n-C18:1), EC 2.3.1.51
   1-octadec-11-enoyl-sn-glycerol 3-phosphate + Cis-octadec-11-enoyl-[acyl-carrier protein] (n-C18:1) -> Acyl carrier protein + 1,2-dioctadec-11-enoyl-sn-glycerol 3-phosphate  (cytosol)
   Genes: DNMBOK_00472 or DNMBOK_00499 or DNMBOK_00582

22. CDP-diacylglycerol synthetase (n-C18:1), EC 2.7.7.41
   CTP + H+ + 1,2-dioctadec-11-enoyl-sn-glycerol 3-phosphate -> CDP-1,2-dioctadec-11-enoylglycerol + Diphosphate  (cytosol)
   Genes: DNMBOK_02035

23. Phosphatidylglycerol synthase (n-C18:1), EC 2.7.8.5
   CDP-1,2-dioctadec-11-enoylglycerol + Glycerol 3-phosphate -> CMP + H+ + Phosphatidylglycerophosphate (dioctadec-11-enoyl, n-C18:1)  (cytosol)

24. Phosphatidylglycerol phosphate phosphatase (n-C18:1), EC 3.1.3.27
   H2O + Phosphatidylglycerophosphate (dioctadec-11-enoyl, n-C18:1) -> Phosphatidylglycerol (dioctadec-11-enoyl, n-C18:1) + Phosphate  (cytosol)

25. Phosphatidylserine syntase (n-C18:1), EC 2.7.8.8
   CDP-1,2-dioctadec-11-enoylglycerol + L-Serine -> CMP + H+ + Phosphatidylserine (dioctadec-11-enoyl, n-C18:1)  (cytosol)
   Genes: DNMBOK_04933

26. Phosphatidylserine decarboxylase (n-C18:1), EC 4.1.1.65
   H+ + Phosphatidylserine (dioctadec-11-enoyl, n-C18:1) -> CO2 + Phosphatidylethanolamine (dioctadec-11-enoyl, n-C18:1)  (cytosol)
   Genes: DNMBOK_02276

27. Phosphatidate phosphatase (n-C18:1)
   H2O + 1,2-dioctadec-11-enoyl-sn-glycerol 3-phosphate -> 1,2-Diacyl-sn-glycerol (dioctadec-11-enoyl, n-C18:1) + Phosphate  (cytosol)
   Genes: DNMBOK_02619

28. Diacylglycerol kinase (n-C18:1)
   1,2-Diacyl-sn-glycerol (dioctadec-11-enoyl, n-C18:1) + ATP -> ADP + H+ + 1,2-dioctadec-11-enoyl-sn-glycerol 3-phosphate  (cytosol)

29. Aldose reductase (acetol)
   Acetol cytosol + H+ + NADH -> (R)-Propane-1,2-diol + NAD+  (cytosol)

30. Diacylglycerol kinase (n-C12:0)
   1,2-Diacyl-sn-glycerol (didodecanoyl, n-C12:0) + ATP -> ADP + H+ + 1,2-didodecanoyl-sn-glycerol 3-phosphate  (cytosol)

31. CDP-diacylglycerol synthetase (n-C12:0), EC 2.7.7.41
   CTP + H+ + 1,2-didodecanoyl-sn-glycerol 3-phosphate -> CDP-1,2-didodecanoylglycerol + Diphosphate  (cytosol)
   Genes: DNMBOK_02035

32. Phosphatidylglycerol synthase (n-C12:0), EC 2.7.8.5
   CDP-1,2-didodecanoylglycerol + Glycerol 3-phosphate -> CMP + H+ + Phosphatidylglycerophosphate (didodecanoyl, n-C12:0)  (cytosol)

33. Diacylglycerol kinase (n-C14:0)
   1,2-Diacyl-sn-glycerol (ditetradecanoyl, n-C14:0) + ATP -> ADP + H+ + 1,2-ditetradecanoyl-sn-glycerol 3-phosphate  (cytosol)

34. CDP-diacylglycerol synthetase (n-C14:0), EC 2.7.7.41
   CTP + H+ + 1,2-ditetradecanoyl-sn-glycerol 3-phosphate -> CDP-1,2-ditetradecanoylglycerol + Diphosphate  (cytosol)
   Genes: DNMBOK_02035

35. Phosphatidylglycerol synthase (n-C14:0)
   CDP-1,2-ditetradecanoylglycerol + Glycerol 3-phosphate -> CMP + H+ + Phosphatidylglycerophosphate (ditetradecanoyl, n-C14:0)  (cytosol)

36. Diacylglycerol kinase (n-C14:1)
   1,2-Diacyl-sn-glycerol (ditetradec-7-enoyl, n-C14:1) + ATP -> ADP + H+ + 1,2-ditetradec-7-enoyl-sn-glycerol 3-phosphate  (cytosol)

37. CDP-diacylglycerol synthetase (n-C14:1), EC 2.7.7.41
   CTP + H+ + 1,2-ditetradec-7-enoyl-sn-glycerol 3-phosphate -> CDP-1,2-ditetradec-7-enoylglycerol + Diphosphate  (cytosol)

38. Phosphatidylglycerol synthase (n-C14:1)
   CDP-1,2-ditetradec-7-enoylglycerol + Glycerol 3-phosphate -> CMP + H+ + Phosphatidylglycerophosphate (ditetradec-7-enoyl, n-C14:1)  (cytosol)

39. Lysophospholipase L2 (2-acylglycerophosphotidate, n-C16:0), EC 3.1.1.5
   2-hexadecanoyl-sn-glycerol 3-phosphate + H2O -> Glycerol 3-phosphate + 2 H+ + Hexadecanoate (n-C16:0)  (cytosol)
   Genes: DNMBOK_00131

40. Glycerol-3-phosphate acyltransferase (C16:0), EC 2.3.1.15
   Glycerol 3-phosphate + Palmitoyl-ACP (n-C16:0ACP) -> 1-hexadecanoyl-sn-glycerol 3-phosphate + Acyl carrier protein  (cytosol)
   Genes: DNMBOK_00653

41. Glycerol-3-phosphate acyltransferase (C18:1), EC 2.3.1.15
   Glycerol 3-phosphate + Cis-octadec-11-enoyl-[acyl-carrier protein] (n-C18:1) -> 1-octadec-11-enoyl-sn-glycerol 3-phosphate + Acyl carrier protein  (cytosol)
   Genes: DNMBOK_00653

42. Glycerol 3 phosphate dehydrogenase  NAD, EC 1.1.1.8, 1.1.1.94
   Dihydroxyacetone phosphate + H+ + NADH <-> Glycerol 3-phosphate + NAD+  (cytosol)
   Genes: DNMBOK_00276

43. Glycerol 3 phosphate dehydrogenase  menaquinone 7
   Glycerol 3-phosphate + Menaquinone 7 -> Dihydroxyacetone phosphate + Menaquinol 7  (cytosol)
   Genes: DNMBOK_04369

44. Phosphatidylglycerol synthase (n-C16:1), EC 2.7.8.5
   CDP-1,2-dihexadec-9-enoylglycerol + Glycerol 3-phosphate -> CMP + H+ + Phosphatidylglycerophosphate (dihexadec-9-enoyl, n-C16:1)  (cytosol)

45. Phosphatidylglycerol synthase (n-C18:0), EC 2.7.8.5
   CDP-1,2-dioctadecanoylglycerol + Glycerol 3-phosphate -> CMP + H+ + Phosphatidylglycerophosphate (dioctadecanoyl, n-C18:0)  (cytosol)

46. Lysophospholipase L2 (2-acylglycerophosphotidate, n-C18:1)
   2-octadec-11-enoyl-sn-glycerol 3-phosphate + H2O -> Glycerol 3-phosphate + 2 H+ + Octadecenoate (n-C18:1)  (cytosol)
   Genes: DNMBOK_00131

47. Lysophospholipase L2 (2-acylglycerophosphoethanolamine, n-C16:0), EC 3.1.1.5
   2-Acyl-sn-glycero-3-phosphoethanolamine (n-C16:0) + H2O -> Sn-Glycero-3-phosphoethanolamine + H+ + Hexadecanoate (n-C16:0)  (cytosol)
   Genes: DNMBOK_00131 or DNMBOK_04550

48. Glycerophosphodiester phosphodiesterase (Glycerophosphoethanolamine), EC 3.1.4.2, 3.1.4.46
   Sn-Glycero-3-phosphoethanolamine + H2O -> Ethanolamine + Glycerol 3-phosphate + H+  (cytosol)
   Genes: DNMBOK_00909 or DNMBOK_02325

49. Lysophospholipase L2 (2-acylglycerophosphoethanolamine, n-C16:1)
   2-Acyl-sn-glycero-3-phosphoethanolamine (n-C16:1) + H2O -> Sn-Glycero-3-phosphoethanolamine + H+ + Hexadecenoate (n-C16:1)  (cytosol)
   Genes: DNMBOK_00131

50. Lysophospholipase L2 (2-acylglycerophosphoethanolamine, n-C18:1)
   2-Acyl-sn-glycero-3-phosphoethanolamine (n-C18:1) + H2O -> Sn-Glycero-3-phosphoethanolamine + H+ + Octadecenoate (n-C18:1)  (cytosol)
   Genes: DNMBOK_00131

51. Lysophospholipase L2 (2-acylglycerophosphoglycerol, n-C16:0)
   2-Acyl-sn-glycero-3-phosphoglycerol (n-C16:0) + H2O -> Glycerophosphoglycerol + H+ + Hexadecanoate (n-C16:0)  (cytosol)
   Genes: DNMBOK_00131

52. Glycerophosphodiester phosphodiesterase (Glycerophosphoglycerol), EC 3.1.4.46
   Glycerophosphoglycerol + H2O -> Glycerol 3-phosphate + Glycerol + H+  (cytosol)
   Genes: DNMBOK_00909 or DNMBOK_02325

53. Lysophospholipase L2 (2-acylglycerophosphoglycerol, n-C16:1)
   2-Acyl-sn-glycero-3-phosphoglycerol (n-C16:1) + H2O -> Glycerophosphoglycerol + H+ + Hexadecenoate (n-C16:1)  (cytosol)
   Genes: DNMBOK_00131

54. Lysophospholipase L2 (2-acylglycerophosphoglycerol, n-C18:1)
   2-Acyl-sn-glycero-3-phosphoglycerol (n-C18:1) + H2O -> Glycerophosphoglycerol + H+ + Octadecenoate (n-C18:1)  (cytosol)
   Genes: DNMBOK_00131

55. Phosphatidylglycerol phosphate phosphatase (periplasm, n-C14:0), EC 3.1.3.27
   H2O + Phosphatidylglycerophosphate (didodecanoyl, n-C12:0) -> Phosphatidylglycerol (didodecanoyl, n-C12:0) + Phosphate  (periplasm)

56. Cardiolipin synthase (periplasmic, n-C12:0)
   2 Phosphatidylglycerol (didodecanoyl, n-C12:0) <-> Cardiolipin (tetradodecanoyl, n-C12:0) + Glycerol  (periplasm)

57. Cardiolipin hydrolase (periplasm, n-C12:0)
   Cardiolipin (tetradodecanoyl, n-C12:0) + H2O -> H+ + 1,2-didodecanoyl-sn-glycerol 3-phosphate + Phosphatidylglycerol (didodecanoyl, n-C12:0)  (periplasm)

58. Phosphatidate phosphatase (periplasmic, n-C12:0)
   H2O + 1,2-didodecanoyl-sn-glycerol 3-phosphate -> 1,2-Diacyl-sn-glycerol (didodecanoyl, n-C12:0) + Phosphate  (periplasm)

59. Phospholipase A1 (phosphatidylglycerol, n-C12:0) (periplasm)
   H2O + Phosphatidylglycerol (didodecanoyl, n-C12:0) -> 2-Acyl-sn-glycero-3-phosphoglycerol (n-C12:0) + Dodecanoate (n-C12:0) + H+  (periplasm)
   Genes: DNMBOK_03985

60. Cardiolipin synthase (periplasmic, n-C14:0)
   2 Phosphatidylglycerol (ditetradecanoyl, n-C14:0) <-> Cardiolipin (tetratetradecanoyl, n-C14:0) + Glycerol  (periplasm)

61. Cardiolipin hydrolase (periplasm, n-C14:0)
   Cardiolipin (tetratetradecanoyl, n-C14:0) + H2O -> H+ + 1,2-ditetradecanoyl-sn-glycerol 3-phosphate + Phosphatidylglycerol (ditetradecanoyl, n-C14:0)  (periplasm)

62. Phosphatidate phosphatase (periplasmic, n-C14:0)
   H2O + 1,2-ditetradecanoyl-sn-glycerol 3-phosphate -> 1,2-Diacyl-sn-glycerol (ditetradecanoyl, n-C14:0) + Phosphate  (periplasm)

63. Phospholipase A1 (phosphatidylglycerol, n-C14:0) (periplasm)
   H2O + Phosphatidylglycerol (ditetradecanoyl, n-C14:0) -> 2-Acyl-sn-glycero-3-phosphoglycerol (n-C14:0) + H+ + Tetradecanoate (n-C14:0)  (periplasm)
   Genes: DNMBOK_03985

64. Cardiolipin synthase (periplasmic, n-C14:1)
   2 Phosphatidylglycerol (ditetradec-7-enoyl, n-C14:1) <-> Cardiolipin (tetratetradec-7-enoyl, n-C14:1) + Glycerol  (periplasm)

65. Cardiolipin hydrolase (periplasm, n-C14:1)
   Cardiolipin (tetratetradec-7-enoyl, n-C14:1) + H2O -> H+ + 1,2-ditetradec-7-enoyl-sn-glycerol 3-phosphate + Phosphatidylglycerol (ditetradec-7-enoyl, n-C14:1)  (periplasm)

66. Phosphatidate phosphatase (periplasmic, n-C14:1)
   H2O + 1,2-ditetradec-7-enoyl-sn-glycerol 3-phosphate -> 1,2-Diacyl-sn-glycerol (ditetradec-7-enoyl, n-C14:1) + Phosphate  (periplasm)

67. Phospholipase A1 (phosphatidylglycerol, n-C14:1) (periplasm)
   H2O + Phosphatidylglycerol (ditetradec-7-enoyl, n-C14:1) -> 2-Acyl-sn-glycero-3-phosphoglycerol (n-C14:1) + H+ + Tetradecenoate (n-C14:1)  (periplasm)
   Genes: DNMBOK_03985

68. Cardiolipin synthase (periplasmic, n-C16:1)
   2 Phosphatidylglycerol (dihexadec-9-enoyl, n-C16:1) <-> Cardiolipin (tetrahexadec-9-enoyl, n-C16:1) + Glycerol  (periplasm)

69. Cardiolipin hydrolase (periplasm, n-C16:1)
   Cardiolipin (tetrahexadec-9-enoyl, n-C16:1) + H2O -> H+ + 1,2-dihexadec-9-enoyl-sn-glycerol 3-phosphate + Phosphatidylglycerol (dihexadec-9-enoyl, n-C16:1)  (periplasm)

70. Phosphatidate phosphatase (periplasmic, n-C16:1)
   H2O + 1,2-dihexadec-9-enoyl-sn-glycerol 3-phosphate -> 1,2-Diacyl-sn-glycerol (dihexadec-9-enoyl, n-C16:1) + Phosphate  (periplasm)

71. Phospholipase A1 (phosphatidylglycerol, n-C16:1) (periplasm)
   H2O + Phosphatidylglycerol (dihexadec-9-enoyl, n-C16:1) -> 2-Acyl-sn-glycero-3-phosphoglycerol (n-C16:1) + H+ + Hexadecenoate (n-C16:1)  (periplasm)
   Genes: DNMBOK_03985

72. Cardiolipin synthase (periplasmic, n-C18:0)
   2 Phosphatidylglycerol (dioctadecanoyl, n-C18:0) <-> Cardiolipin (tetraoctadecanoyl, n-C18:0) + Glycerol  (periplasm)

73. Cardiolipin hydrolase (periplasm, n-C18:0)
   Cardiolipin (tetraoctadecanoyl, n-C18:0) + H2O -> H+ + 1,2-dioctadecanoyl-sn-glycerol 3-phosphate + Phosphatidylglycerol (dioctadecanoyl, n-C18:0)  (periplasm)

74. Phosphatidate phosphatase (periplasmic, n-C18:0)
   H2O + 1,2-dioctadecanoyl-sn-glycerol 3-phosphate -> 1,2-Diacyl-sn-glycerol (dioctadecanoyl, n-C18:0) + Phosphate  (periplasm)

75. Phospholipase A1 (phosphatidylglycerol, n-C18:0) (periplasm)
   H2O + Phosphatidylglycerol (dioctadecanoyl, n-C18:0) -> 2-Acyl-sn-glycero-3-phosphoglycerol (n-C18:0) + H+ + Octadecanoate (n-C18:0)  (periplasm)
   Genes: DNMBOK_03985

76. Phosphatidylglycerol phosphate phosphatase (periplasm, n-C14:0)
   H2O + Phosphatidylglycerophosphate (ditetradecanoyl, n-C14:0) -> Phosphatidylglycerol (ditetradecanoyl, n-C14:0) + Phosphate  (periplasm)

77. Phosphatidylglycerol phosphate phosphatase (periplasm, n-C14:1)
   H2O + Phosphatidylglycerophosphate (ditetradec-7-enoyl, n-C14:1) -> Phosphatidylglycerol (ditetradec-7-enoyl, n-C14:1) + Phosphate  (periplasm)

78. Phosphatidylglycerol phosphate phosphatase (periplasm, n-C16:0), EC 3.1.3.27
   H2O + Phosphatidylglycerophosphate (dihexadecanoyl, n-C16:0) -> Phosphatidylglycerol (dihexadecanoyl, n-C16:0) + Phosphate  (periplasm)

79. Phospholipase A1 (phosphatidylglycerol, n-C16:0) (periplasm)
   H2O + Phosphatidylglycerol (dihexadecanoyl, n-C16:0) -> 2-Acyl-sn-glycero-3-phosphoglycerol (n-C16:0) + H+ + Hexadecanoate (n-C16:0)  (periplasm)
   Genes: DNMBOK_03985

80. Phosphatidylglycerol phosphate phosphatase (periplasm, n-C16:1), EC 3.1.3.27
   H2O + Phosphatidylglycerophosphate (dihexadec-9-enoyl, n-C16:1) -> Phosphatidylglycerol (dihexadec-9-enoyl, n-C16:1) + Phosphate  (periplasm)

81. Phosphatidylglycerol phosphate phosphatase (periplasm, n-C18:0), EC 3.1.3.27
   H2O + Phosphatidylglycerophosphate (dioctadecanoyl, n-C18:0) -> Phosphatidylglycerol (dioctadecanoyl, n-C18:0) + Phosphate  (periplasm)

82. Phosphatidylglycerol phosphate phosphatase (periplasm, n-C18:1), EC 3.1.3.27
   H2O + Phosphatidylglycerophosphate (dioctadec-11-enoyl, n-C18:1) -> Phosphatidylglycerol (dioctadec-11-enoyl, n-C18:1) + Phosphate  (periplasm)

83. Phospholipase A1 (phosphatidylglycerol, n-C18:1) (periplasm)
   H2O + Phosphatidylglycerol (dioctadec-11-enoyl, n-C18:1) -> 2-Acyl-sn-glycero-3-phosphoglycerol (n-C18:1) + H+ + Octadecenoate (n-C18:1)  (periplasm)
   Genes: DNMBOK_03985

84. Phospholipase A2 (phosphatidylglycerol, n-C18:1) (periplasm)
   H2O + Phosphatidylglycerol (dioctadec-11-enoyl, n-C18:1) -> 1-Acyl-sn-glycero-3-phosphoglycerol (n-C18:1) + H+ + Octadecenoate (n-C18:1)  (periplasm)
   Genes: DNMBOK_03985

85. Lysophospholipase L1 (2-acylglycerophosphoglycerol, n-C18:1) (periplasm)
   1-Acyl-sn-glycero-3-phosphoglycerol (n-C18:1) + H2O -> Glycerophosphoglycerol + H+ + Octadecenoate (n-C18:1)  (periplasm)

86. Phospholipase A1 (phosphatidate, n-C16:0) (periplasm), EC 3.1.1.32
   H2O + 1,2-dihexadecanoyl-sn-glycerol 3-phosphate -> 2-hexadecanoyl-sn-glycerol 3-phosphate + Hexadecanoate (n-C16:0)  (periplasm)
   Genes: DNMBOK_03985

87. Phospholipase A1 (phosphatidate, n-C18:1) (periplasm)
   H2O + 1,2-dioctadec-11-enoyl-sn-glycerol 3-phosphate -> 2-octadec-11-enoyl-sn-glycerol 3-phosphate + Octadecenoate (n-C18:1)  (periplasm)
   Genes: DNMBOK_03985

88. Phospholipase A1 (phosphatidylethanolamine, n-C12:0) (periplasm)
   H2O + Phosphatidylethanolamine (didodecanoyl, n-C12:0) -> 2-Acyl-sn-glycero-3-phosphoethanolamine (n-C12:0) + Dodecanoate (n-C12:0) + H+  (periplasm)
   Genes: DNMBOK_03985

89. Phospholipase A1 (phosphatidylethanolamine, n-C14:0) (periplasm)
   H2O + Phosphatidylethanolamine (ditetradecanoyl, n-C14:0) -> 2-Acyl-sn-glycero-3-phosphoethanolamine (n-C14:0) + H+ + Tetradecanoate (n-C14:0)  (periplasm)
   Genes: DNMBOK_03985

90. Phospholipase A1 (phosphatidylethanolamine, n-C14:1) (periplasm)
   H2O + Phosphatidylethanolamine (ditetradec-7-enoyl, n-C14:1) -> 2-Acyl-sn-glycero-3-phosphoethanolamine (n-C14:1) + H+ + Tetradecenoate (n-C14:1)  (periplasm)
   Genes: DNMBOK_03985

91. Phospholipase A1 (phosphatidylethanolamine, n-C16:1) (periplasm)
   H2O + Phosphatidylethanolamine (dihexadec-9enoyl, n-C16:1) -> 2-Acyl-sn-glycero-3-phosphoethanolamine (n-C16:1) + H+ + Hexadecenoate (n-C16:1)  (periplasm)
   Genes: DNMBOK_03985

92. Phospholipase A1 (phosphatidylethanolamine, n-C18:0) (periplasm), EC 3.1.1.32
   H2O + Phosphatidylethanolamine (dioctadecanoyl, n-C18:0) -> 2-Acyl-sn-glycero-3-phosphoethanolamine (n-C18:0) + H+ + Octadecanoate (n-C18:0)  (periplasm)
   Genes: DNMBOK_03985

93. Phospholipase A1 (phosphatidylethanolamine, n-C18:1) (periplasm)
   H2O + Phosphatidylethanolamine (dioctadec-11-enoyl, n-C18:1) -> 2-Acyl-sn-glycero-3-phosphoethanolamine (n-C18:1) + H+ + Octadecenoate (n-C18:1)  (periplasm)
   Genes: DNMBOK_03985

94. Phospholipase A2 (phosphatidylethanolamine, n-C18:1) (periplasm)
   H2O + Phosphatidylethanolamine (dioctadec-11-enoyl, n-C18:1) -> 1-Acyl-sn-glycero-3-phosphoethanolamine (n-C18:1) + H+ + Octadecenoate (n-C18:1)  (periplasm)
   Genes: DNMBOK_03985

95. Lysophospholipase L1 (2-acylglycerophosphoethanolamine, n-C18:1) (periplasm)
   1-Acyl-sn-glycero-3-phosphoethanolamine (n-C18:1) + H2O -> Sn-Glycero-3-phosphoethanolamine + H+ + Octadecenoate (n-C18:1)  (periplasm)

96. Diacylglycerol kinase (n-C16:1)
   1,2-Diacyl-sn-glycerol (dihexadec-9-enoyl, n-C16:1) + ATP -> ADP + H+ + 1,2-dihexadec-9-enoyl-sn-glycerol 3-phosphate  (cytosol)

97. CDP-diacylglycerol synthetase (n-C16:1), EC 2.7.7.41
   CTP + H+ + 1,2-dihexadec-9-enoyl-sn-glycerol 3-phosphate -> CDP-1,2-dihexadec-9-enoylglycerol + Diphosphate  (cytosol)
   Genes: DNMBOK_02035

98. Phosphatidylserine syntase (n-C16:1), EC 2.7.8.8
   CDP-1,2-dihexadec-9-enoylglycerol + L-Serine -> CMP + H+ + Phosphatidylserine (dihexadec-9-enoyl, n-C16:1)  (cytosol)
   Genes: DNMBOK_04933

99. Phosphatidylserine decarboxylase (n-C16:1), EC 4.1.1.65
   H+ + Phosphatidylserine (dihexadec-9-enoyl, n-C16:1) -> CO2 + Phosphatidylethanolamine (dihexadec-9enoyl, n-C16:1)  (cytosol)
   Genes: DNMBOK_02276

100. Phosphatidate phosphatase (n-C16:1)
   H2O + 1,2-dihexadec-9-enoyl-sn-glycerol 3-phosphate -> 1,2-Diacyl-sn-glycerol (dihexadec-9-enoyl, n-C16:1) + Phosphate  (cytosol)
   Genes: DNMBOK_02619

101. Diacylglycerol kinase (n-C18:0)
   1,2-Diacyl-sn-glycerol (dioctadecanoyl, n-C18:0) + ATP -> ADP + H+ + 1,2-dioctadecanoyl-sn-glycerol 3-phosphate  (cytosol)

102. CDP-diacylglycerol synthetase (n-C18:0), EC 2.7.7.41
   CTP + H+ + 1,2-dioctadecanoyl-sn-glycerol 3-phosphate -> CDP-1,2-dioctadecanoylglycerol + Diphosphate  (cytosol)
   Genes: DNMBOK_02035

103. Phosphatidate phosphatase (n-C18:0)
   H2O + 1,2-dioctadecanoyl-sn-glycerol 3-phosphate -> 1,2-Diacyl-sn-glycerol (dioctadecanoyl, n-C18:0) + Phosphate  (cytosol)
   Genes: DNMBOK_02619